purine deoxyribonucleosides degradation II in Edwardsiella ictaluri
Subsystem of Edwardsiella_ictaluri_Metacyc (JunGeng/Microbiota-D3), a genome-scale metabolic model of Edwardsiella ictaluri. It holds 3 reactions and 2 genes.

1. deoxyguanosine phosphorylase, EC 2.4.2.1
   2'-deoxyguanosine + phosphate <=> 2-deoxy-alpha-D-ribose 1-phosphate + guanine  (system)
   Genes: deoD

2. deoxyinosine phosphorylase, EC 2.4.2.1
   2'-deoxyinosine + phosphate <=> 2-deoxy-alpha-D-ribose 1-phosphate + hypoxanthine  (system)
   Genes: deoD

3. deoxyadenosine deaminase, EC 3.5.4.4
   2'-deoxyadenosine + H+ + H2O => ammonium + 2'-deoxyinosine  (system)
   Genes: add